AGORA2 Shigella sonnei 53G: Unassigned
Organism: Shigella sonnei 53G
4 reactions and 3 genes.

1. Propanoate:CoA ligase (AMP-forming) irreversible (r0318i)
   ATP + proton + Propionate -> Propinol adenylate + Diphosphate  (cytosol)
   Genes: Shigella_sonnei_53G__.RAST.CDS.4863 or Shigella_sonnei_53G__.RAST.CDS.4865

2. Propinol Adenylate:Coa Ligase (AMP-Forming) Ec:6.2.1.17 Ec:6.2.1.1 (r0220)
   Propinol adenylate + Coenzyme A <-> AMP + proton + Propanoyl-CoA  (cytosol)
   Genes: Shigella_sonnei_53G__.RAST.CDS.4863 or Shigella_sonnei_53G__.RAST.CDS.4865
   MetaNetX MNXR5630

3. Isocitrate:NADP+ Oxidoreductase (Decarboxylating) Ec:1.1.1.42 (r0422)
   Isocitrate + Nicotinamide adenine dinucleotide phosphate <-> oxalatosuccinate(3-) + proton + Nicotinamide adenine dinucleotide phosphate - reduced  (cytosol)
   Genes: Shigella_sonnei_53G__.RAST.CDS.1213
   KEGG R01899; MetaNetX MNXR105340

4. Oxalosuccinate:NADP+ Oxidoreductase (Decarboxylating) Ec:1.1.1.42 (r0082)
   oxalatosuccinate(3-) + proton -> 2-Oxoglutarate + Carbon dioxide  (cytosol)
   Genes: Shigella_sonnei_53G__.RAST.CDS.1213
   KEGG R00268; MetaNetX MNXR105305